One subsystem of AGORA2 Enterococcus faecalis RM3817, a genome-scale metabolic model of Enterococcus faecalis RM3817, version 2.01: 4 reactions and 5 genes.

- Dimethylallyl diphosphate + Isopentenyl diphosphate -> Geranyl diphosphate + Diphosphate in the cytosol. Dimethylallyltranstransferase (EC 2.5.1.1), encoded by unknown gene and UO7_RS06755 and unknown genes. Rhea 22411; KEGG R01658; MetaNetX MNXR97512.
- Geranyl diphosphate + Isopentenyl diphosphate -> Farnesyl diphosphate + Diphosphate in the cytosol. Geranyltranstransferase (EC 2.5.1.10), encoded by UO7_RS06755 and unknown genes. Rhea 19364; KEGG R02003; MetaNetX MNXR99634.
- Farnesyl diphosphate + Isopentenyl diphosphate -> 2-trans,6-trans,10-trans-geranylgeranyl diphosphate(3-) + Diphosphate in the cytosol. Farnesyltranstransferase (EC 2.5.1.29), encoded by (UO7_RS11490 or UO7_RS16405) or UO7_RS16400. MetaNetX MNXR55435.
- Farnesyl diphosphate + Isopentenyl diphosphate -> Diphosphate + trans,trans,cis-Geranylgeranyl diphosphate in the cytosol. Farnesyltranstransferase (Trans, Trans, Cis-Geranylgeranyl Diphosphate-Generating) (EC 2.5.1.-), encoded by UO7_RS12770. MetaNetX MNXR99666.

Subsystem: Cholesterol metabolism